Genome-scale metabolic model of Aspergillus oryzae (rpazuki/Organisms-Of-Interest): Transport, plasma membrane (Amino acids)
Organism: an organism or community that the file does not name
100 reactions and 16 genes.

- L-alanine [extracellular space] -> L-alanine [cytosol]. Amino acid permease, encoded by AO090005000114.
- L-alanine [extracellular space] -> L-alanine [cytosol]. Amino acid permease, encoded by AO090010000564.
- L-alanine [extracellular space] -> L-alanine [cytosol]. Amino acid permease, encoded by AO090102000632.
- L-alanine [extracellular space] -> L-alanine [cytosol]. Amino acid permease, encoded by AO090103000082.
- L-alanine [extracellular space] -> L-alanine [cytosol]. Dicarboxylic amino acid permease, encoded by AO090011000820.
- L-arginine [extracellular space] -> L-arginine [cytosol]. Amino acid permease, encoded by AO090005000114.
- L-arginine [extracellular space] -> L-arginine [cytosol]. Amino acid permease, encoded by AO090010000564.
- L-arginine [extracellular space] -> L-arginine [cytosol]. Amino acid permease, encoded by AO090102000632.
- L-arginine [extracellular space] -> L-arginine [cytosol]. Amino acid permease, encoded by AO090103000082.
- L-asparagine [extracellular space] -> L-asparagine [cytosol]. Amino acid permease, encoded by AO090005000114.
- L-asparagine [extracellular space] -> L-asparagine [cytosol]. Amino acid permease, encoded by AO090010000564.
- L-asparagine [extracellular space] -> L-asparagine [cytosol]. Amino acid permease, encoded by AO090102000632.
- L-asparagine [extracellular space] -> L-asparagine [cytosol]. Amino acid permease, encoded by AO090103000082.
- L-asparagine [extracellular space] -> L-asparagine [cytosol]. Dicarboxylic amino acid permease, encoded by AO090011000820.
- L-aspartate [extracellular space] -> L-aspartate [cytosol]. Amino acid permease, encoded by AO090005000114.
- L-aspartate [extracellular space] -> L-aspartate [cytosol]. Amino acid permease, encoded by AO090010000564.
- L-aspartate [extracellular space] -> L-aspartate [cytosol]. Amino acid permease, encoded by AO090102000632.
- L-aspartate [extracellular space] -> L-aspartate [cytosol]. Amino acid permease, encoded by AO090103000082.
- L-aspartate [extracellular space] -> L-aspartate [cytosol]. Amino acid permease for serine, aspartate and glutamate, encoded by AO090011000116.
- L-aspartate [extracellular space] -> L-aspartate [cytosol]. Dicarboxylic amino acid permease, encoded by AO090011000820.
- L-cysteine [extracellular space] -> L-cysteine [cytosol]. Amino acid permease, encoded by AO090005000114.
- L-cysteine [extracellular space] -> L-cysteine [cytosol]. Amino acid permease, encoded by AO090010000564.
- L-cysteine [extracellular space] -> L-cysteine [cytosol]. Amino acid permease, encoded by AO090102000632.
- L-cysteine [extracellular space] -> L-cysteine [cytosol]. Amino acid permease, encoded by AO090103000082.
- glycine [extracellular space] -> glycine [cytosol]. Amino acid permease, encoded by AO090005000114.
- glycine [extracellular space] -> glycine [cytosol]. Amino acid permease, encoded by AO090010000564.
- glycine [extracellular space] -> glycine [cytosol]. Amino acid permease, encoded by AO090102000632.
- glycine [extracellular space] -> glycine [cytosol]. Amino acid permease, encoded by AO090103000082.
- glycine [extracellular space] -> glycine [cytosol]. Dicarboxylic amino acid permease, encoded by AO090011000820.
- L-glutamate [extracellular space] -> L-glutamate [cytosol]. Amino acid permease, encoded by AO090005000114.
- L-glutamate [extracellular space] -> L-glutamate [cytosol]. Amino acid permease, encoded by AO090010000564.
- L-glutamate [extracellular space] -> L-glutamate [cytosol]. Amino acid permease, encoded by AO090102000632.
- L-glutamate [extracellular space] -> L-glutamate [cytosol]. Amino acid permease, encoded by AO090103000082.
- L-glutamate [extracellular space] -> L-glutamate [cytosol]. Amino acid permease for serine, aspartate and glutamate, encoded by AO090011000116.
- L-glutamate [extracellular space] -> L-glutamate [cytosol]. Dicarboxylic amino acid permease, encoded by AO090011000820.
- L-glutamine [extracellular space] -> L-glutamine [cytosol]. Amino acid permease, encoded by AO090005000114.
- L-glutamine [extracellular space] -> L-glutamine [cytosol]. Amino acid permease, encoded by AO090010000564.
- L-glutamine [extracellular space] -> L-glutamine [cytosol]. Amino acid permease, encoded by AO090102000632.
- L-glutamine [extracellular space] -> L-glutamine [cytosol]. Amino acid permease, encoded by AO090103000082.
- L-glutamine [extracellular space] -> L-glutamine [cytosol]. Dicarboxylic amino acid permease, encoded by AO090011000820.
- L-histidine [extracellular space] -> L-histidine [cytosol]. Amino acid permease, encoded by AO090005000114.
- L-histidine [extracellular space] -> L-histidine [cytosol]. Amino acid permease, encoded by AO090010000564.
- L-histidine [extracellular space] -> L-histidine [cytosol]. Amino acid permease, encoded by AO090102000632.
- L-histidine [extracellular space] -> L-histidine [cytosol]. Amino acid permease, encoded by AO090103000082.
- L-isoleucine [extracellular space] -> L-isoleucine [cytosol]. Amino acid permease, encoded by AO090005000114.
- L-isoleucine [extracellular space] -> L-isoleucine [cytosol]. Amino acid permease, encoded by AO090010000564.
- L-isoleucine [extracellular space] -> L-isoleucine [cytosol]. Amino acid permease, encoded by AO090102000632.
- L-isoleucine [extracellular space] -> L-isoleucine [cytosol]. Amino acid permease, encoded by AO090103000082.
- L-leucine [extracellular space] -> L-leucine [cytosol]. Amino acid permease, encoded by AO090005000114.
- L-leucine [extracellular space] -> L-leucine [cytosol]. Amino acid permease, encoded by AO090010000564.
- L-leucine [extracellular space] -> L-leucine [cytosol]. Amino acid permease, encoded by AO090102000632.
- L-leucine [extracellular space] -> L-leucine [cytosol]. Amino acid permease, encoded by AO090103000082.
- L-methionine [extracellular space] -> L-methionine [cytosol]. Amino acid permease, encoded by AO090005000114.
- L-methionine [extracellular space] -> L-methionine [cytosol]. Amino acid permease, encoded by AO090010000564.
- L-methionine [extracellular space] -> L-methionine [cytosol]. Amino acid permease, encoded by AO090102000632.
- L-methionine [extracellular space] -> L-methionine [cytosol]. Amino acid permease, encoded by AO090103000082.
- L-methionine [extracellular space] -> L-methionine [cytosol]. Methionine permease (High affinity), encoded by AO090023000646.
- L-phenylalanine [extracellular space] -> L-phenylalanine [cytosol]. Amino acid permease, encoded by AO090005000114.
- L-phenylalanine [extracellular space] -> L-phenylalanine [cytosol]. Amino acid permease, encoded by AO090010000564.
- L-phenylalanine [extracellular space] -> L-phenylalanine [cytosol]. Amino acid permease, encoded by AO090102000632.
- L-phenylalanine [extracellular space] -> L-phenylalanine [cytosol]. Amino acid permease, encoded by AO090103000082.
- L-proline [extracellular space] -> L-proline [cytosol]. Amino acid permease, encoded by AO090005000114.
- L-proline [extracellular space] -> L-proline [cytosol]. Amino acid permease, encoded by AO090010000564.
- L-proline [extracellular space] -> L-proline [cytosol]. Amino acid permease, encoded by AO090102000632.
- L-proline [extracellular space] -> L-proline [cytosol]. Amino acid permease, encoded by AO090103000082.
- L-proline [extracellular space] -> L-proline [cytosol]. Proline permease, encoded by AO090010000119.
- L-proline [extracellular space] -> L-proline [cytosol]. Proline permease, encoded by AO090011000293.
- L-proline [extracellular space] -> L-proline [cytosol]. Proline permease, encoded by AO090011000034.
- L-proline [extracellular space] -> L-proline [cytosol]. Proline permease, encoded by AO090026000738.
- L-tryptophan [extracellular space] -> L-tryptophan [cytosol]. Amino acid permease, encoded by AO090005000114.
- L-tryptophan [extracellular space] -> L-tryptophan [cytosol]. Amino acid permease, encoded by AO090010000564.
- L-tryptophan [extracellular space] -> L-tryptophan [cytosol]. Amino acid permease, encoded by AO090102000632.
- L-tryptophan [extracellular space] -> L-tryptophan [cytosol]. Amino acid permease, encoded by AO090103000082.
- L-tyrosine [extracellular space] -> L-tyrosine [cytosol]. Amino acid permease, encoded by AO090005000114.
- L-tyrosine [extracellular space] -> L-tyrosine [cytosol]. Amino acid permease, encoded by AO090010000564.
- L-tyrosine [extracellular space] -> L-tyrosine [cytosol]. Amino acid permease, encoded by AO090102000632.
- L-tyrosine [extracellular space] -> L-tyrosine [cytosol]. Amino acid permease, encoded by AO090103000082.
- L-valine [extracellular space] -> L-valine [cytosol]. Amino acid permease, encoded by AO090005000114.
- L-valine [extracellular space] -> L-valine [cytosol]. Amino acid permease, encoded by AO090010000564.
- L-valine [extracellular space] -> L-valine [cytosol]. Amino acid permease, encoded by AO090102000632.
- L-valine [extracellular space] -> L-valine [cytosol]. Amino acid permease, encoded by AO090103000082.
- L-serine [extracellular space] -> L-serine [cytosol]. Amino acid permease, encoded by AO090005000114.
- L-serine [extracellular space] -> L-serine [cytosol]. Amino acid permease, encoded by AO090010000564.
- L-serine [extracellular space] -> L-serine [cytosol]. Amino acid permease, encoded by AO090102000632.
- L-serine [extracellular space] -> L-serine [cytosol]. Amino acid permease, encoded by AO090103000082.
- L-serine [extracellular space] -> L-serine [cytosol]. Amino acid permease for serine, aspartate and glutamate, encoded by AO090011000116.
- L-serine [extracellular space] -> L-serine [cytosol]. Dicarboxylic amino acid permease, encoded by AO090011000820.
- L-threonine [extracellular space] -> L-threonine [cytosol]. Amino acid permease, encoded by AO090005000114.
- L-threonine [extracellular space] -> L-threonine [cytosol]. Amino acid permease, encoded by AO090010000564.
- L-threonine [extracellular space] -> L-threonine [cytosol]. Amino acid permease, encoded by AO090102000632.
- L-threonine [extracellular space] -> L-threonine [cytosol]. Amino acid permease, encoded by AO090103000082.
- L-lysine [extracellular space] -> L-lysine [cytosol]. Amino acid permease, encoded by AO090005000114.
- L-lysine [extracellular space] -> L-lysine [cytosol]. Amino acid permease, encoded by AO090010000564.
- L-lysine [extracellular space] -> L-lysine [cytosol]. Amino acid permease, encoded by AO090102000632.
- L-lysine [extracellular space] -> L-lysine [cytosol]. Amino acid permease, encoded by AO090103000082.
- L-lysine [extracellular space] -> L-lysine [cytosol]. Lysine specific permease (High affinity), encoded by AO090701000858.
- gamma-aminobutyrate [extracellular space] -> gamma-aminobutyrate [cytosol]. Gaba specific permease, encoded by AO090011000204.
- gamma-aminobutyrate [extracellular space] -> gamma-aminobutyrate [cytosol]. Gaba specific permease, encoded by AO090009000635.
- choline [extracellular space] -> choline [cytosol]. Choline transport protein, encoded by AO090009000552.
- choline [extracellular space] -> choline [cytosol]. Choline transport protein, encoded by AO090102000493.

Genes: AO090005000114, AO090010000564, AO090102000632, AO090103000082, AO090011000820, AO090011000116, AO090023000646, AO090010000119, AO090011000293, AO090011000034, AO090026000738, AO090701000858, AO090011000204, AO090009000635, AO090009000552, AO090102000493